Path2Models BMID000000141222: Aminobenzoate degradation
Organism: Geobacillus sp. (strain Y412MC61)
14 reactions and 20 genes.
The model assigns no subsystems; reactions are grouped by the KEGG pathway of their KEGG reaction, so a group may be only a fragment of its pathway. Arrows are two-way because the pipeline did not curate directions.

reaction | equation | compartment | EC | gene rule | PMID
(S)-3-Hydroxybutanoyl-CoA hydro-lyase | H2O + crotonoyl-CoA(4-) <=> (S)-3-hydroxybutanoyl-CoA(4-) | intracellular | 4.2.1.-, 4.2.1.116, 4.2.1.17, 4.2.1.55 | GYMC61_0829 or GYMC61_2280 or MetaCyc_GI3L_789_MONOMER or MetaCyc_GI3L_881_MONOMER or MetaCyc_GI3L_1972_MONOMER or MetaCyc_GI3L_2374_MONOMER or MetaCyc_GI3L_2538_MONOMER or MetaCyc_GI3L_2614_MONOMER or MetaCyc_GI3L_2856_MONOMER or MetaCyc_GI3L_2935_MONOMER or MetaCyc_GI3L_2969_MONOMER or MetaCyc_GI3L_2970_MONOMER | -
R07833 | CoA + 3-hydroxy-5- oxohexanoyl-CoA <=> acetyl-CoA(4-) + (S)-3-hydroxybutanoyl-CoA(4-) | intracellular | 2.3.1.- | - | -
3-hydroxy-5-oxohexanoyl-CoA:acetate CoA-transferase | acetate + 3-hydroxy-5- oxohexanoyl-CoA <=> acetyl-CoA(4-) + 3-hydroxy-5-oxohexanoate | intracellular | 2.8.3.-, 2.8.3.8 | - | -
R07831 | H2O + Dihydrophloroglucinol <=> H(+) + 3-hydroxy-5-oxohexanoate | intracellular | 3.7.1.- | - | -
benzoate:CoA ligase (AMP-forming) | diphosphate(3-) + AMP + benzoyl-CoA <=> CoA + benzoate + ATP | intracellular | 6.2.1.25 | GYMC61_2828 or MetaCyc_GI3L_2934_MONOMER | -
Benzoyl phosphate phosphohydrolase | H2O + Benzoyl phosphate <=> 2 H(+) + benzoate + phosphate | intracellular | 3.6.1.7 | GYMC61_1288 | -
Acylamide aminohydrolase | H2O + benzamide <=> NH4(+) + benzoate | intracellular | 3.5.1.13, 3.5.1.4, 3.5.5.1 | GYMC61_0412 | -
4-Nitrophenyl phosphate phosphohydrolase | H2O + 4-nitrophenyl phosphate <=> H(+) + 4-nitrophenolate + phosphate | intracellular | 3.1.3.1, 3.1.3.2, 3.1.3.41 | GYMC61_0816 or GYMC61_3045 | -
R05421 | H2O + parathion <=> 2 H(+) + diethylthiophosphate + 4-nitrophenolate | intracellular | 3.1.8.1 | MetaCyc_GI3L_3035_MONOMER or MetaCyc_GI3L_2436_MONOMER | -
R05486 | H2O + diethylthiophosphate <=> H(+) + diethylphosphate + hydrogen sulfide | intracellular | - | - | -
R05548 | H2O + paraoxon <=> 2 H(+) + diethylphosphate + 4-nitrophenolate | intracellular | 3.1.8.1 | MetaCyc_GI3L_3035_MONOMER or MetaCyc_GI3L_2436_MONOMER | -
Gallate carboxy-lyase | H(+) + gallate <=> CO(2) + pyrogallol | intracellular | 4.1.1.59 | - | -
1,2,3,5-Tetrahydroxybenzene:1,2,3-trihydroxybenzene hydroxytransferase | pyrogallol + 1,2,3,5-tetrahydroxybenzene <=> phloroglucinol + 1,2,3,5-tetrahydroxybenzene | intracellular | 1.97.1.2 | - | -
dihydrophloroglucinol:NADP+ oxidoreductase | H(+) + phloroglucinol + NADPH <=> Dihydrophloroglucinol + NADP(+) | intracellular | 1.3.1.57 | - | -

Genes: GYMC61_0829, GYMC61_2280, MetaCyc_GI3L_789_MONOMER, MetaCyc_GI3L_881_MONOMER, MetaCyc_GI3L_1972_MONOMER, MetaCyc_GI3L_2374_MONOMER, MetaCyc_GI3L_2538_MONOMER, MetaCyc_GI3L_2614_MONOMER, MetaCyc_GI3L_2856_MONOMER, MetaCyc_GI3L_2935_MONOMER, MetaCyc_GI3L_2969_MONOMER, MetaCyc_GI3L_2970_MONOMER, GYMC61_2828, MetaCyc_GI3L_2934_MONOMER, GYMC61_0816, GYMC61_3045, GYMC61_1288, GYMC61_0412, MetaCyc_GI3L_3035_MONOMER, MetaCyc_GI3L_2436_MONOMER